AGORA2 Campylobacter coli 90 3: Flavonoid, isoflavonoid, and polyphenol metabolism
Organism: Campylobacter coli 90 3
15 reactions and 9 genes.

1. Gamma-Coniceine reductase
   gamma-Coniceine + NADPH ⇌ Coniine + NADP+  (cytosol)
   Genes: WP_002784080.1

2. hydroxycinnamoyl-CoA:anthocyanidin 3,5-diglucoside 5-O-glucoside-6-O-hydroxycinnamoyltransferase
   Caffeoyl-CoA + Pelargonidin 3,5-di-beta-D-glucoside ⇌ CoA + H+ + Pelargonidin 3-glucoside 5-caffeoylglucoside  (cytosol)
   Genes: CCO10_RS04815

3. hydroxycinnamoyl-CoA:anthocyanidin 3,5-diglucoside 5-O-glucoside-6-O-hydroxycinnamoyltransferase
   Caffeoyl-CoA + Delphinidin 3,5-diglucoside ⇌ CoA + Delphinidin 3-glucoside 5-caffoyl-glucoside + H+  (cytosol)
   Genes: CCO10_RS04815

4. hydroxycinnamoyl-CoA:anthocyanidin 3,5-diglucoside 5-O-glucoside-6-O-hydroxycinnamoyltransferase
   4-coumaroyl-CoA(4-) + Pelargonidin 3,5-di-beta-D-glucoside ⇌ Pelargonidin 3-O-beta-D-glucoside 5-O-(6-coumaroyl-beta-D-glucoside) + CoA  (cytosol)
   Genes: CCO10_RS04815

5. hydroxycinnamoyl-CoA:anthocyanidin 3,5-diglucoside 5-O-glucoside-6-O-hydroxycinnamoyltransferase
   4-coumaroyl-CoA(4-) + Delphinidin 3,5-diglucoside ⇌ Delphinidin 3-O-beta-D-glucoside 5-O-(6-coumaroyl-beta-D-glucoside) + CoA  (cytosol)
   Genes: CCO10_RS04815

6. hydroxycinnamoyl-CoA:anthocyanidin 3,5-diglucoside 5-O-glucoside-6-O-hydroxycinnamoyltransferase
   Caffeoyl-CoA + Cyanin ⇌ Cyanidin 3-glucoside 5-caffeoylglucoside + CoA + H+  (cytosol)
   Genes: CCO10_RS04815

7. hydroxycinnamoyl-CoA:anthocyanidin 3,5-diglucoside 5-O-glucoside-6-O-hydroxycinnamoyltransferase
   4-coumaroyl-CoA(4-) + Cyanin ⇌ Cyanidin 3-O-beta-D-glucoside 5-O-(6-coumaroyl-beta-D-glucoside) + CoA  (cytosol)
   Genes: CCO10_RS04815

8. Malonyl-CoA:anthranilate N-malonyltransferase
   anthranilate + Malonyl-CoA ⇌ CoA + N-Malonylanthranilate  (cytosol)
   Genes: CCO10_RS06660

9. S-adenosyl-L-methionine:16-methoxy-2,3-dihydro-3-hydroxytabersonine N-methyltransferase
   16-Methoxy-2,3-dihydro-3-hydroxytabersonine + S-Adenosyl-L-methionine ⇌ S-Adenosyl-L-homocysteine + Deacetoxyvindoline + H+  (cytosol)
   Genes: WP_002783229.1 or CCO10_RS07530

10. S-Adenosyl-L-methionine:5,7,4-trihydroxyflavone 4-O-methyltransferase
   S-Adenosyl-L-methionine + Apigenin ⇌ Acacetin + S-Adenosyl-L-homocysteine + H+  (cytosol)
   Genes: CCO10_RS02305

11. (R)-mandelate:NAD+ 2-oxidoreductase
   NAD+ + (R)-Mandelate ⇌ Benzoylformate + H+ + NADH  (cytosol)
   Genes: WP_002783302.1 or CCO10_RS07270

12. (R)-(+)-Citronellal:NAD+ Oxidoreductase
   H2O + NAD+ + (R)-(+)-Citronellal ⇌ Citronellate + 2 H+ + NADH  (cytosol)
   Genes: WP_002783302.1 or CCO10_RS07270

13. (S)-(-)-Citronellal:NAD+ Oxidoreductase
   H2O + NAD+ + (S)-3,7-Dimethyloct-6-enal ⇌ Citronellate + 2 H+ + NADH  (cytosol)
   Genes: WP_002783302.1 or CCO10_RS07270

14. violaxanthin-neoxanthin isomerase (epoxide-opening)
   Violaxanthin ⇌ Neoxanthin  (cytosol)
   Genes: WP_002784800.1

15. violaxanthin-neoxanthin isomerase (epoxide-opening)
   9-cis-Neoxanthin ⇌ 9-cis-Violaxanthin  (cytosol)
   Genes: WP_002784800.1